Nucleotide metabolism - Mycobacterium tuberculosis variant bovis BCG Tokyo 172
KEGG pathway mbt01232
Organism: Mycobacterium tuberculosis variant bovis BCG Tokyo 172 (Prokaryotes > Bacteria > Actinomycetota > Mycobacterium)
The steps and any description are KEGG's general ones. This genome's genes are matched to them by orthology.
Class: Pathway map

## Deoxyribonucleotide biosynthesis, ADP/GDP/CDP/UDP => dATP/dGTP/dCTP/dUTP (module M00053, complete in this genome)
Step 1: ADP => dADP. dADP + Thioredoxin disulfide + H2O <=> Thioredoxin + ADP (R02017, EC 1.17.4.1). Catalysed by ribonucleoside-diphosphate reductase alpha chain: nrdZ (JTY_0585), nrdE (JTY_3070); ribonucleoside-diphosphate reductase beta chain: nrdB (JTY_0239), nrdF (JTY_1992), nrdF2 (JTY_3067).
Step 2: dADP <=> dATP. ATP + dADP <=> ADP + dATP (R01137, EC 2.7.4.6). Catalysed by nucleoside-diphosphate kinase: ndkA (JTY_2459).
Step 3: New starting compound: GDP => dGDP. dGDP + Thioredoxin disulfide + H2O <=> GDP + Thioredoxin (R02019, EC 1.17.4.1). Catalysed by ribonucleoside-diphosphate reductase alpha chain: nrdZ, nrdE; ribonucleoside-diphosphate reductase beta chain: nrdB, nrdF, nrdF2.
Step 4: dGDP <=> dGTP. ATP + dGDP <=> ADP + dGTP (R01857, EC 2.7.4.6). Catalysed by nucleoside-diphosphate kinase: ndkA.
Step 5: New starting compound: CDP => dCDP. dCDP + Thioredoxin disulfide + H2O <=> Thioredoxin + CDP (R02024, EC 1.17.4.1). Catalysed by ribonucleoside-diphosphate reductase alpha chain: nrdZ, nrdE; ribonucleoside-diphosphate reductase beta chain: nrdB, nrdF, nrdF2.
Step 6: dCDP <=> dCTP. ATP + dCDP <=> ADP + dCTP (R02326, EC 2.7.4.6). Catalysed by nucleoside-diphosphate kinase: ndkA.
Step 7: New starting compound: UDP <=> dUDP. dUDP + Thioredoxin disulfide + H2O <=> Thioredoxin + UDP (R02018, EC 1.17.4.1). Catalysed by ribonucleoside-diphosphate reductase alpha chain: nrdZ, nrdE; ribonucleoside-diphosphate reductase beta chain: nrdB, nrdF, nrdF2.
Step 8: dUDP <=> dUTP. ATP + dUDP <=> ADP + dUTP (R02331, EC 2.7.4.6). Catalysed by nucleoside-diphosphate kinase: ndkA.

## Pyrimidine deoxyribonucleotide biosynthesis, UDP => dTTP (module M00938, complete in this genome)
Step 1: UDP <=> dUDP. Reaction R02018 (nrdZ, nrdE, nrdB, nrdF, nrdF2), as in step 7 of module M00053.
Step 2: dUDP <=> dUTP. Reaction R02331 (ndkA), as in step 8 of module M00053.
Step 3: dUTP => dUMP. dUTP + H2O <=> dUMP + Diphosphate (R02100, EC 3.6.1.23). Catalysed by dUTP diphosphatase: dut (JTY_2704).
Step 4: dUMP => dTMP. dUMP + 5,10-Methylenetetrahydrofolate <=> Dihydrofolate + dTMP (R02101, EC 2.1.1.45). Catalysed by thymidylate synthase: thyA (JTY_2775). Alternatively: 5,10-Methylenetetrahydrofolate + dUMP + NADPH + H+ <=> Tetrahydrofolate + dTMP + NADP+ (R06613, EC 2.1.1.148). Catalysed by thymidylate synthase (FAD): thyX (JTY_2764).
Step 5: dTMP => dTDP. ATP + dTMP <=> ADP + dTDP (R02094, EC 2.7.4.9). Catalysed by dTMP kinase: tmk (JTY_3272).
Step 6: dTDP <=> dTTP. ATP + dTDP <=> ADP + dTTP (R02093, EC 2.7.4.6). Catalysed by nucleoside-diphosphate kinase: ndkA.

## Guanine ribonucleotide biosynthesis, IMP => GDP,GTP (module M00050, complete in this genome)
Step 1: IMP => Xanthosine 5'-phosphate. IMP + NAD+ + H2O <=> Xanthosine 5'-phosphate + NADH + H+ (R01130, EC 1.1.1.205). Catalysed by IMP dehydrogenase: guaB3 (JTY_3480), guaB2 (JTY_3481).
Step 2: Xanthosine 5'-phosphate => GMP. ATP + Xanthosine 5'-phosphate + Ammonia <=> AMP + Diphosphate + GMP (R01230, EC 6.3.5.2). Catalysed by GMP synthase (glutamine-hydrolysing): guaA (JTY_3466). Alternatively: ATP + Xanthosine 5'-phosphate + L-Glutamine + H2O <=> AMP + Diphosphate + GMP + L-Glutamate (R01231, EC 6.3.5.2). Catalysed by GMP synthase (glutamine-hydrolysing): guaA.
Step 3: GMP <=> GDP. ATP + GMP <=> ADP + GDP (R00332, EC 2.7.4.8). Catalysed by guanylate kinase: gmk (JTY_1425).
Step 4: GDP <=> GTP. ATP + GDP <=> ADP + GTP (R00330, EC 2.7.4.6). Catalysed by nucleoside-diphosphate kinase: ndkA.

## Pyrimidine ribonucleotide biosynthesis, UMP => UDP/UTP,CDP/CTP (module M00052, complete in this genome)
Step 1: UMP <=> UDP. ATP + UMP <=> ADP + UDP (R00158, EC 2.7.4.22). Catalysed by uridylate kinase: pyrH (JTY_2899).
Step 2: UDP <=> UTP. ATP + UDP <=> ADP + UTP (R00156, EC 2.7.4.6). Catalysed by nucleoside-diphosphate kinase: ndkA.
Step 3: UTP => CTP. ATP + UTP + Ammonia <=> ADP + Orthophosphate + CTP (R00571, EC 6.3.4.2). Catalysed by CTP synthase: pyrG (JTY_1712). Alternatively: ATP + UTP + L-Glutamine + H2O <=> ADP + Orthophosphate + CTP + L-Glutamate (R00573, EC 6.3.4.2). Catalysed by CTP synthase: pyrG.
Step 4: CTP <=> CDP. ATP + CDP <=> ADP + CTP (R00570, EC 2.7.4.6). Catalysed by nucleoside-diphosphate kinase: ndkA.

## Adenine ribonucleotide biosynthesis, IMP => ADP,ATP (module M00049, complete in this genome)
Step 1: IMP => N6-(1,2-Dicarboxyethyl)-AMP. GTP + IMP + L-Aspartate <=> GDP + Orthophosphate + N6-(1,2-Dicarboxyethyl)-AMP (R01135, EC 6.3.4.4). Catalysed by adenylosuccinate synthase: purA (JTY_0365).
Step 2: N6-(1,2-Dicarboxyethyl)-AMP => AMP. N6-(1,2-Dicarboxyethyl)-AMP <=> Fumarate + AMP (R01083, EC 4.3.2.2). Catalysed by adenylosuccinate lyase: purB (JTY_0799).
Step 3: AMP <=> ADP. ATP + AMP <=> 2 ADP (R00127, EC 2.7.4.3). Catalysed by adenylate kinase: adk (JTY_0753).
Step 4: ADP <=> ATP. ATP + NDP <=> ADP + Nucleoside triphosphate (R00331, EC 2.7.4.6). Catalysed by nucleoside-diphosphate kinase: ndkA.

## Further reactions
* Adenosine => Inosine. Adenosine + H2O <=> Inosine + Ammonia (R01560, EC 3.5.4.4). Catalysed by adenosine deaminase: add_1 (JTY_3339), add_2 (JTY_3359), add_3 (JTY_3379); purine-nucleoside/S-methyl-5'-thioadenosine phosphorylase / adenosine deaminase: yfiH (JTY_2160).
* Inosine <=> Hypoxanthine. Inosine + Orthophosphate <=> Hypoxanthine + alpha-D-Ribose 1-phosphate (R01863, EC 2.4.2.1). Catalysed by purine-nucleoside phosphorylase: deoD_1 (JTY_3332), deoD_2 (JTY_3352), deoD_3 (JTY_3372); purine-nucleoside/S-methyl-5'-thioadenosine phosphorylase / adenosine deaminase: yfiH.
* Guanosine <=> Guanine. Guanosine + Orthophosphate <=> Guanine + alpha-D-Ribose 1-phosphate (R02147, EC 2.4.2.1). Catalysed by purine-nucleoside phosphorylase: deoD_1, deoD_2, deoD_3; purine-nucleoside/S-methyl-5'-thioadenosine phosphorylase / adenosine deaminase: yfiH.
* Adenine <=> AMP. AMP + Diphosphate <=> Adenine + 5-Phospho-alpha-D-ribose 1-diphosphate (R00190, EC 2.4.2.7). Catalysed by adenine phosphoribosyltransferase: apt (JTY_2601).
* Hypoxanthine => IMP. IMP + Diphosphate <=> Hypoxanthine + 5-Phospho-alpha-D-ribose 1-diphosphate (R01132, EC 2.4.2.8). Catalysed by hypoxanthine phosphoribosyltransferase: hpt (JTY_3683).
* GMP => IMP. IMP + Ammonia + NADP+ <=> GMP + NADPH + H+ (R01134, EC 1.7.1.7). Catalysed by GMP reductase: guaB1 (JTY_1863).
* dGTP => Deoxyguanosine. dGTP + H2O <=> Deoxyguanosine + Triphosphate (R01856, EC 3.1.5.1). Catalysed by dGTPase: dgt (JTY_2361).
* Deoxyguanosine <=> Guanine. Deoxyguanosine + Orthophosphate <=> Guanine + 2-Deoxy-D-ribose 1-phosphate (R01969, EC 2.4.2.1). Catalysed by purine-nucleoside phosphorylase: deoD_1, deoD_2, deoD_3.
* Guanine => GMP. GMP + Diphosphate <=> Guanine + 5-Phospho-alpha-D-ribose 1-diphosphate (R01229, EC 2.4.2.8). Catalysed by hypoxanthine phosphoribosyltransferase: hpt.
* dGMP <=> dGDP. ATP + dGMP <=> ADP + dGDP (R02090, EC 2.7.4.8). Catalysed by guanylate kinase: gmk.
* Uracil => UMP. UMP + Diphosphate <=> Uracil + 5-Phospho-alpha-D-ribose 1-diphosphate (R00966, EC 2.4.2.9). Catalysed by uracil phosphoribosyltransferase: upp_1 (JTY_3334), upp_2 (JTY_3354), upp_3 (JTY_3374); pyrimidine operon attenuation protein / uracil phosphoribosyltransferase: pyrR (JTY_1415).
* CMP <=> CDP. ATP + CMP <=> ADP + CDP (R00512, EC 2.7.4.25). Catalysed by CMP/dCMP kinase: cmk (JTY_1726).
* Cytidine => Uridine. Cytidine + H2O <=> Uridine + Ammonia (R01878, EC 3.5.4.5). Catalysed by cytidine deaminase: cdd_1 (JTY_3341), cdd_2 (JTY_3361), cdd_3 (JTY_3381).
* dUMP => dUDP. ATP + dUMP <=> ADP + dUDP (R02098, EC 2.7.4.9). Catalysed by dTMP kinase: tmk.
* dCMP <=> dCDP. ATP + dCMP <=> ADP + dCDP (R01665, EC 2.7.4.25). Catalysed by CMP/dCMP kinase: cmk.
* Deoxycytidine => Deoxyuridine. Deoxycytidine + H2O <=> Deoxyuridine + Ammonia (R02485, EC 3.5.4.5). Catalysed by cytidine deaminase: cdd_1, cdd_2, cdd_3.
* dCTP => dUTP. dCTP + H2O <=> dUTP + Ammonia (R02325, EC 3.5.4.13). Catalysed by dCTP deaminase: dcd (JTY_0331).
* Thymidine <=> Thymine. Thymidine + Orthophosphate <=> Thymine + 2-Deoxy-D-ribose 1-phosphate (R01570, EC 2.4.2.4). Catalysed by thymidine phosphorylase: deoA_1 (JTY_3340), deoA_2 (JTY_3360), deoA_3 (JTY_3380).
* dTTP => dTMP. dTTP + H2O <=> dTMP + Diphosphate (R11323, EC 3.6.1.9, 3.6.1.-). Catalysed by nucleoside triphosphate diphosphatase: JTY_1050; nucleoside triphosphate pyrophosphatase: JTY_3307.
* Inosine => Hypoxanthine. Inosine + H2O <=> Hypoxanthine + D-Ribose (R01770, EC 3.2.2.1). Catalysed by purine nucleosidase: iunH (JTY_3462).
* Adenosine <=> AMP. ATP + Adenosine <=> ADP + AMP (R00185, EC 2.7.1.20). Catalysed by adenosine kinase: adoK (JTY_2212).
* Adenosine => Adenine. Adenosine + H2O <=> Adenine + D-Ribose (R01245, EC 3.2.2.1). Catalysed by purine nucleosidase: iunH.
* Adenosine <=> Adenine. Adenosine + Orthophosphate <=> Adenine + alpha-D-Ribose 1-phosphate (R01561, EC 2.4.2.1). Catalysed by purine-nucleoside phosphorylase: deoD_1, deoD_2, deoD_3; purine-nucleoside/S-methyl-5'-thioadenosine phosphorylase / adenosine deaminase: yfiH.
* Xanthine => Xanthosine 5'-phosphate. Xanthosine 5'-phosphate + Diphosphate <=> Xanthine + 5-Phospho-alpha-D-ribose 1-diphosphate (R02142, EC 2.4.2.8). Catalysed by hypoxanthine phosphoribosyltransferase: hpt.
* Xanthosine => Xanthine. Xanthosine + H2O <=> Xanthine + D-Ribose (R02143, EC 3.2.2.1). Catalysed by purine nucleosidase: iunH.
* Xanthosine <=> Xanthine. Xanthosine + Orthophosphate <=> Xanthine + alpha-D-Ribose 1-phosphate (R02297, EC 2.4.2.1). Catalysed by purine-nucleoside phosphorylase: deoD_1, deoD_2, deoD_3.
* ATP => AMP. ATP + H2O <=> AMP + Diphosphate (R00087, EC 3.6.1.9). Catalysed by nucleoside triphosphate diphosphatase: JTY_1050.
* GTP => GMP. GTP + H2O <=> GMP + Diphosphate (R00426, EC 3.6.1.9). Catalysed by nucleoside triphosphate diphosphatase: JTY_1050.
* UTP => UMP. UTP + H2O <=> UMP + Diphosphate (R00662, EC 3.6.1.9, 3.6.1.-). Catalysed by nucleoside triphosphate diphosphatase: JTY_1050; nucleoside triphosphate pyrophosphatase: JTY_3307.
* CTP => CMP. CTP + H2O <=> CMP + Diphosphate (R00515, EC 3.6.1.9, 3.6.1.-). Catalysed by nucleoside triphosphate diphosphatase: JTY_1050; nucleoside triphosphate pyrophosphatase: JTY_3307.
* Guanosine => Guanine. Guanosine + H2O <=> Guanine + D-Ribose (R01677, EC 3.2.2.1). Catalysed by purine nucleosidase: iunH.
* XTP => Xanthosine 5'-phosphate. XTP + H2O <=> Xanthosine 5'-phosphate + Diphosphate (R02720, EC 3.6.1.66). Catalysed by XTP/dITP diphosphohydrolase: JTY_1377.
* dIDP <=> dITP. ATP + dIDP <=> ADP + dITP (R03530, EC 2.7.4.6). Catalysed by nucleoside-diphosphate kinase: ndkA.
* dITP => 2'-Deoxyinosine 5'-phosphate. dITP + H2O <=> 2'-Deoxyinosine 5'-phosphate + Diphosphate (R03531, EC 3.6.1.66). Catalysed by XTP/dITP diphosphohydrolase: JTY_1377.
* Deoxyinosine <=> Hypoxanthine. Deoxyinosine + Orthophosphate <=> Hypoxanthine + 2-Deoxy-D-ribose 1-phosphate (R02748, EC 2.4.2.1). Catalysed by purine-nucleoside phosphorylase: deoD_1, deoD_2, deoD_3.
* IDP <=> ITP. ATP + IDP <=> ADP + ITP (R00722, EC 2.7.4.6). Catalysed by nucleoside-diphosphate kinase: ndkA.
* dAMP <=> dADP. ATP + dAMP <=> ADP + dADP (R01547, EC 2.7.4.3). Catalysed by adenylate kinase: adk.
* Deoxyadenosine => Deoxyinosine. Deoxyadenosine + H2O <=> Deoxyinosine + Ammonia (R02556, EC 3.5.4.4). Catalysed by adenosine deaminase: add_1, add_2, add_3.
* Deoxyadenosine <=> Adenine. Deoxyadenosine + Orthophosphate <=> Adenine + 2-Deoxy-D-ribose 1-phosphate (R02557, EC 2.4.2.1). Catalysed by purine-nucleoside phosphorylase: deoD_1, deoD_2, deoD_3.

## Modules complete in this genome
* Adenine ribonucleotide biosynthesis, IMP => ADP,ATP (M00049)
* Guanine ribonucleotide biosynthesis, IMP => GDP,GTP (M00050)
* Pyrimidine ribonucleotide biosynthesis, UMP => UDP/UTP,CDP/CTP (M00052)
* Deoxyribonucleotide biosynthesis, ADP/GDP/CDP/UDP => dATP/dGTP/dCTP/dUTP (M00053)
* Pyrimidine deoxyribonucleotide biosynthesis, UDP => dTTP (M00938)
